One subsystem of iANid1221 (ZenglerLab/AspergillusGEM), a genome-scale metabolic model of an organism or community that the file does not name: 30 reactions and 38 genes.

- 2-Oxoglutarate + L-Alanine <=> L-Glutamate + Pyruvate in the _m. L alanine transaminase  mitochondrial (EC 2.6.1.2), encoded by ANIA_07315.
- 2-Oxoglutarate + L-Aspartate <=> L-Glutamate + Oxaloacetate in the _m. Aspartate transaminase (EC 2.6.1.1), encoded by ANIA_045366 or ANIA_07262 or ANIA_01489 or ANIA_00615.
- L-Aspartate + ATP => 4-Phospho-L-aspartate + ADP in the _c. Aspartate kinase (EC 2.7.2.4), encoded by ANIA_00498.
- 4-Phospho-L-aspartate + H+ + NADPH => L-Aspartate 4-semialdehyde + NADP+ + Phosphate in the _c. Aspartate semialdehyde dehydrogenase  irreversible, encoded by ANIA_03287.
- 2-Oxoglutarate + L-Aspartate <=> L-Glutamate + Oxaloacetate in the _x. Aspartate transaminase  peroxisomal (EC 2.6.1.1), encoded by ANIA_045366 or ANIA_07262 or ANIA_01489 or ANIA_00615.
- Oxidized glutathione + H+ + NADPH => 2 Reduced glutathione + NADP+ in the _m. Glutathione oxidoreductase (EC 1.8.1.7), encoded by ANIA_04649.
- D-Glucosamine 1-phosphate <=> D-Glucosamine 6-phosphate in the _c. Phosphoglucosamine mutase (EC 5.4.2.10), no gene assigned.
- Acetyl-CoA + D-Glucosamine 6-phosphate <=> N-Acetyl-D-glucosamine 6-phosphate + CoA + H+ in the _c. N acetylglucosamine 6 phosphate synthase (EC 2.3.1.4), encoded by ANIA_06600.
- N-Acetyl-D-glucosamine 6-phosphate <=> N-Acetyl-D-glucosamine 1-phosphate in the _c. Phosphoacetylglucosamine mutase (EC 5.4.2.3), encoded by ANIA_06120.
- N-Acetyl-D-glucosamine 1-phosphate + H+ + UTP <=> Diphosphate + UDP-N-acetyl-D-galactosamine in the _c. UDP N acetylglucosamine diphosphorylase (EC 2.7.7.23), encoded by ANIA_06322.
- UDP-N-acetyl-D-galactosamine => H+ + UDP + Chitin monomer in the _c. Chitin synthase, encoded by ANIA_07534 or ANIA_01691 or ANIA_06705 or ANIA_11189 or ANIA_06493 or ANIA_10223 or ANIA_08772.
- H2O + Chitin monomer => Acetate + H+ + Chitosan in the _c. Chitin deacetylase, encoded by ANIA_07367 or ANIA_00098.
- L-Glutamate 5-semialdehyde + H2O + NADP+ => L-Glutamate + 2 H+ + NADPH in the _m. D1 pyrroline 5 carboxylate dehydrogenase  mitochondrial (EC 1.5.1.12), encoded by ANIA_10370.
- L-Alanine + Glyoxylate => Glycine + Pyruvate in the _m. alanine---glyoxylate aminotransferase, no gene assigned.
- Glyoxylate + L-Alanine => Pyruvate + Glycine in the _x. alanine---glyoxylate aminotransferase, glyoxysome, no gene assigned.
- L-Aspartate + ATP + TRNA(Asp) => AMP + L-Aspartyl-tRNA(Asp) + H+ + Diphosphate in the _m. aspartate---tRNA ligase, encoded by ANIA_11224 or ANIA_03499 or ANIA_03458.
- Oxidized glutathione + H+ + NADH => 2 Reduced glutathione + NAD+ in the _c. glutathione-disulfide reductase (EC 1.8.1.7), encoded by ANIA_04649.
- Oxidized glutathione + H+ + NADH => 2 Reduced glutathione + NAD+ in the _m. glutathione-disulfide reductase, mitochondria (EC 1.8.1.7), encoded by ANIA_04649.
- 1-Pyrroline-5-carboxylate + 2 H2O + NAD+ => L-Glutamate + H+ + NADH in the _m. 1 pyrroline 5 carboxylate dehydrogenase  mitochondrial (EC 1.2.1.88, 1.5.1.12), no gene assigned.
- 4-Aminobutanoate + 2-Oxoglutarate => L-Glutamate + Succinic semialdehyde in the _c. 4-aminobutyrate transaminase (EC 2.6.1.19), encoded by ANIA_07068.
- 2-Oxoglutarate + L-Aspartate <=> L-Glutamate + Oxaloacetate in the _c. Aspartate transaminase (EC 2.6.1.1), encoded by ANIA_045366 or ANIA_07262 or ANIA_01489 or ANIA_00615.
- ATP + L-Glutamate + Ammonium => ADP + L-Glutamine + H+ + Phosphate in the _c. Glutamine synthetase (EC 6.3.1.2), encoded by ANIA_10661.
- Chorismate + L-Glutamine => Anthranilate + L-Glutamate + H+ + Pyruvate in the _c. Anthranilate synthase (EC 4.1.3.27), encoded by ANIA_03879 or ANIA_05973.
- L-Glutamate + H+ => 4-Aminobutanoate + CO2 in the _c. Glutamate Decarboxylase (EC 4.1.1.15), encoded by ANIA_02775 or ANIA_11341.
- L-Glutamate + H2O + NAD+ => 2-Oxoglutarate + H+ + NADH + Ammonium in the _c. Glutamate dehydrogenase  NAD (EC 1.4.1.2, 1.4.1.3, 1.4.1.4), encoded by ANIA_02775 or ANIA_11341.
- 2-Oxoglutarate + H+ + NADPH + Ammonium => L-Glutamate + H2O + NADP+ in the _c. Glutamate dehydrogenase  NADP, encoded by ANIA_09170.
- 2-Oxoglutarate + L-Glutamine + H+ + NADH => 2 L-Glutamate + NAD+ in the _c. Glutamate synthase  NADH2 (EC 1.4.1.14), encoded by ANIA_11250.
- L-Aspartate + ATP + L-Glutamine + H2O => AMP + L-Asparagine + L-Glutamate + H+ + Diphosphate in the _c. Asparagine synthase (glutamine-hydrolysing) (EC 6.3.5.4), encoded by ANIA_05694 or ANIA_09154 or ANIA_00579.
- D-Fructose 6-phosphate + L-Glutamine => D-Glucosamine 6-phosphate + L-Glutamate in the _c. Glutamine-fructose-6-phosphate transaminase (EC 2.6.1.16), encoded by ANIA_038159 or ANIA_06935.
- H2O + NADP+ + Succinic semialdehyde => 2 H+ + NADPH + Succinate in the _c. Succinate-semialdehyde dehydrogenase (NADP) (EC 1.2.1.16, 1.2.1.79), encoded by ANIA_04829.

Subsystem: Alanine and Aspartate Metabolism